Propanoate metabolism in Fusobacterium hwasookii ChDC F300
Subsystem of 1307444.5 (emmamglass/Bacterial_Pathogens_GENRE_Database), a genome-scale metabolic model of Fusobacterium hwasookii ChDC F300. It holds 9 reactions and 18 genes.
The model file names no subsystems; reactions are grouped by the subsystem or pathway that their identifiers have in BiGG, VMH, KEGG or MetaCyc, so a group may be only a fragment of its pathway.
The model names genes by KEGG entries, such as cck:Ccar_06055. These are probably homologs, not this organism's own genes.

1. Propane-1,2-Diol Hydro-Lyase (rxn15325_c), EC 4.2.1.28
   (2S)-propane-1,2-diol => H2O + Propanal  (cytosol)
   Genes: cck:Ccar_06055 or fhw:RN87_00190 or fhw:RN87_00195 or fhw:RN87_00200

2. Propane-1,3-diol:NAD+ 1-oxidoreductase (rxn01710_c), EC 1.1.1.1, 1.1.1.202
   Propanal + NADH + H+ <=> Optal + NAD  (cytosol)
   Genes: yel:LC20_02023 or fpei:C4N17_07375 or fne:FSDG_02021

3. Lactoyl-CoA hydro-lyase (rxn02123_c), EC 4.2.1.54
   Lactoyl-CoA <=> Acrylyl-CoA + H2O  (cytosol)
   Genes: meg:DKB62_04095 or cbn:CbC4_1682

4. Acetoacetyl-CoA:acetate CoA-transferase (rxn00990_c), EC 2.8.3.-, 2.8.3.8
   Acetate + Acetoacetyl-CoA <=> Acetyl-CoA + Acetoacetate  (cytosol)
   Genes: fhw:RN87_00350 or fhw:RN87_00345

5. Propane-1,2-diol:NAD+ oxidoreductase (rxn01615_c), EC 1.1.1.77
   1,2-Propanediol + NAD <=> L-Lactaldehyde + NADH + H+  (cytosol)
   Genes: fpd:CTM68_03905

6. 2-Hydroxybutyrate:NAD+ oxidoreductase (rxn00741_c), EC 1.1.1.27
   2-Hydroxybutyrate + NAD <=> NADH + H+ + 2-Oxobutyrate  (cytosol)
   Genes: fne:FSDG_00831

7. 2-Oxobutanoate formate lyase (rxn35425_c), EC 2.3.1.-, 2.3.1.54
   CoA + 2-Oxobutyrate <=> Formate + Propionyl-CoA  (cytosol)
   Genes: fhw:RN87_10850

8. PTAALT-RXN (rxn28107_c), EC 2.3.1.-, 2.3.1.222, 2.3.1.8
   Propionyl-CoA + Phosphate <=> Propionyl phosphate + CoA  (cytosol)
   Genes: fhw:RN87_08940 or fhw:RN87_00225 or rtg:NCTC13098_06494

9. ATP:propanoate phosphotransferase (rxn28091_c), EC 2.7.2.1, 2.7.2.15
   Propionate + ATP <=> ADP + Propionyl phosphate  (cytosol)
   Genes: fhw:RN87_08930